AGORA2 Yersinia pseudotuberculosis PB1: Vitamin B2 metabolism
Organism: Yersinia pseudotuberculosis PB1
14 reactions and 12 genes.

1. 3,4-Dihydroxy-2-butanone-4-phosphate synthase, EC 4.1.99.12
   D-ribulose 5-phosphate(2-) => 3,4-dihydroxy-2-butanone 4-phosphate + Formate + H+  (cytosol)
   Genes: 502801.6.3846_6.peg

2. riboflavin synthase, EC 2.5.1.9
   4-(1-D-Ribitylamino)-5-aminouracil + 3,4-dihydroxy-2-butanone 4-phosphate => 6,7-Dimethyl-8-(1-D-ribityl)lumazine + 2 H2O + phosphate  (cytosol)
   Genes: 502801.6.1059_8.peg

3. riboflavin synthase, EC 2.5.1.9
   2 6,7-Dimethyl-8-(1-D-ribityl)lumazine => 4-(1-D-Ribitylamino)-5-aminouracil + Riboflavin  (cytosol)
   Genes: 502801.6.2575_10.peg

4. Riboflavin Kinase, EC 2.7.1.26
   ATP + Riboflavin => ADP + FMN + H+  (cytosol)
   Genes: 502801.6.678_17_19.peg

5. Acid Phosphatase (FMN), EC 3.1.3.2
   FMN + H2O => phosphate + Riboflavin  (cytosol)
   Genes: yidA

6. FMN Adenylyltransferase, EC 2.7.7.2
   ATP + FMN + H+ => FAD + Diphosphate  (cytosol)
   Genes: 502801.6.678_17_19.peg

7. FMN reductase, EC 1.5.1.29
   FMN + H+ + NADH => Reduced FMN + NAD+  (cytosol)
   Genes: BZ16_RS16060

8. diaminohydroxyphosphoribosylaminopryrimidine deaminase (25drapp), EC 3.5.4.26
   2,5-Diamino-6-(ribosylamino)-4-(3H)-pyrimidinone 5-phosphate + H2O + H+ => 5-Amino-6-(5-phosphoribosylamino)uracil + Ammonium  (cytosol)
   Genes: 502801.6.1058_2_5.peg

9. 5-amino-6-(5-phosphoribosylamino)uracil reductase, EC 1.1.1.193
   5-Amino-6-(5-phosphoribosylamino)uracil + H+ + NADPH => 5-Amino-6-(5-phosphoribitylamino)uracil + NADP+  (cytosol)
   Genes: 502801.6.1058_2_5.peg

10. pyrimidine phosphatase, EC 3.1.3.-
   5-Amino-6-(5-phosphoribitylamino)uracil + H2O => 4-(1-D-Ribitylamino)-5-aminouracil + phosphate  (cytosol)

11. Ferroxidase, EC 1.16.3.1
   4 Fe2+ + 4 H+ + O2 => 4 Fe3+ + 2 H2O  (cytosol)
   Genes: BZ16_RS10230

12. GTP cyclohydrolase II, EC 3.5.4.25
   GTP + 3 H2O => 2,5-Diamino-6-hydroxy-4-(5-phosphoribosylamino)-pyrimidine + Formate + 2 H+ + Diphosphate  (cytosol)
   Genes: 502801.6.2391.peg

13. diaminohydroxyphosphoribosylaminopyrimidine deaminase, EC 3.5.4.26
   2,5-Diamino-6-hydroxy-4-(5-phosphoribosylamino)-pyrimidine + H2O + H+ => 5-Amino-6-(5-phosphoribosylamino)uracil + Ammonium  (cytosol)
   Genes: BZ16_RS02000 and BZ16_RS02000

14. GTP diphosphokinase, EC 2.7.6.5
   ATP + GTP => AMP + Guanosine 3-diphosphate 5-triphosphate + H+  (cytosol)
   Genes: BZ16_RS00985 or BZ16_RS18270